Vitamin A metabolism in Escherichia coli DEC1B
Subsystem of AGORA2 Escherichia coli DEC1B, a genome-scale metabolic model of Escherichia coli DEC1B, version 2.01. It holds 4 reactions and 17 genes.

1. Retinol Dehydrogenase (All-Trans), EC 1.1.1.1, 1.1.1.105
   NAD+ + All-trans-Retinol <-> H+ + NADH + All-trans-Retinal  (cytosol)
   Genes: BC88_RS16125 or WP_000737381.1 or BC88_RS03505 or WP_012578983.1 or BC88_RS05205 or BC88_RS20520 or WP_000234753.1 or WP_032160925.1 or BC88_RS17230 or BC88_RS22030 or BC88_RS01055 or WP_000645206.1 or WP_001058802.1
   Rhea 21287; KEGG R02124; MetaNetX MNXR103439

2. Retinol Isomerase (11-Cis), EC 5.2.1.7
   All-trans-Retinol <-> 11-cis-retinol  (cytosol)
   Genes: WP_001216322.1
   MetaNetX MNXR104002

3. Long-Chain-Alcohol O-Fatty-Acyltransferase, EC 2.3.1.75, 2.3.1.76, 2.3.1.135
   Palmitoyl-CoA (n-C16:0CoA) + 11-cis-retinol <-> 11-Cis-Retinyl-Palmitate + CoA  (cytosol)
   Genes: WP_000582973.1 or WP_000086706.1 or BC88_RS11780
   KEGG R08381

4. Acyl-CoA:retinol O-acyltransferase
   Acyl coenzyme A + All-trans-Retinol <-> Retinyl Ester + CoA + H+  (cytosol)
   Genes: WP_000086706.1 or WP_000582973.1 or BC88_RS11780